Phenylalanine, tyrosine and tryptophan biosynthesis in Saccharopolyspora erythraea (strain NRRL 23338)
Subsystem of Path2Models BMID000000140957, a genome-scale metabolic model of Saccharopolyspora erythraea (strain NRRL 23338). It holds 29 reactions and 59 genes.
The model assigns no subsystems; reactions are grouped by the KEGG pathway of their KEGG reaction, so a group may be only a fragment of its pathway. Arrows are two-way because the pipeline did not curate directions.

- H2O + D-glyceraldehyde 3-phosphate + L-tryptophan zwitterion <=> L-serine + (1S,2R)-1-C-(indol-3-yl)glycerol 3-phosphate(2-) in the intracellular. L-serine hydro-lyase [adding 1-C-(indol-3-yl)glycerol 3-phosphate; L-tryptophan and glyceraldehyde-3-phosphate-forming] (EC 4.2.1.20), encoded by trpA [SACE_5748] or trpB [SACE_5749] or MetaCyc_GD36_205622_MONOMER or MetaCyc_GD36_205623_MONOMER.
- indole + D-glyceraldehyde 3-phosphate <=> (1S,2R)-1-C-(indol-3-yl)glycerol 3-phosphate(2-) in the intracellular. (1S,2R)-1-C-(indol-3-yl)glycerol 3-phosphate D-glyceraldehyde-3-phosphate-lyase (EC 4.1.2.8, 4.2.1.20), encoded by trpA [SACE_5748].
- H(+) + 1-(2-carboxylatophenylamino)-1-deoxy-D-ribulose 5-phosphate(3-) <=> CO(2) + H2O + (1S,2R)-1-C-(indol-3-yl)glycerol 3-phosphate(2-) in the intracellular. 1-(2-Carboxyphenylamino)-1-deoxy-D-ribulose-5-phosphate carboxy-lyase(cyclizing) (EC 4.1.1.48), encoded by trpC [SACE_5750] or MetaCyc_GD36_205624_MONOMER.
- H(+) + prephenate <=> CO(2) + H2O + keto-phenylpyruvate in the intracellular. prephenate hydro-lyase (decarboxylating; phenylpyruvate-forming) (EC 1.3.1.12, 4.2.1.51, 4.2.1.91), encoded by SACE_RS07880 [SACE_1605] or pheA [SACE_0152] or MetaCyc_GD36_200149_MONOMER or MetaCyc_GD36_201598_MONOMER.
- H(+) + L-arogenate(1-) <=> CO(2) + H2O + L-phenylalanine in the intracellular. L-arogenate hydro-lyase (decarboxylating; L-phenylalanine-forming) (EC 4.2.1.51, 4.2.1.91), encoded by SACE_RS07880 [SACE_1605] or pheA [SACE_0152].
- prephenate + NAD(+) <=> NADH(2-) + CO(2) + 3-(4-hydroxyphenyl)pyruvate in the intracellular. Prephenate:NAD+ oxidoreductase(decarboxylating) (EC 1.3.1.12, 1.3.1.43, 1.3.1.52), encoded by SACE_RS01135 [SACE_0231] or MetaCyc_GD36_200231_MONOMER.
- 2-oxoglutarate + L-tyrosine zwitterion <=> 3-(4-hydroxyphenyl)pyruvate + L-glutamate in the intracellular. L-tyrosine:2-oxoglutarate aminotransferase (EC 2.6.1.1, 2.6.1.5, 2.6.1.57, 2.6.1.9), encoded by hisC [SACE_0217] or cobC [SACE_1581] or SACE_RS22525 [SACE_4645] or SACE_RS27685 [SACE_5777].
- CO(2) + 3-(4-hydroxyphenyl)pyruvate + NADPH <=> NADP(+) + prephenate in the intracellular. Prephenate:NADP+ oxidoreductase(decarboxylating) (EC 1.3.1.13, 1.3.1.43), encoded by SACE_RS01135 [SACE_0231].
- H(+) + NADPH + 3-Dehydroshikimate <=> NADP(+) + shikimate in the intracellular. Shikimate:NADP+ 3-oxidoreductase (EC 1.1.1.25, 1.1.1.282), encoded by SACE_RS10055 [SACE_2055] or SACE_RS13905 [SACE_2867] or MetaCyc_GD36_202042_MONOMER or MetaCyc_GD36_202827_MONOMER.
- H(+) + 3-phosphoshikimate + ADP <=> ATP + shikimate in the intracellular. ATP:shikimate 3-phosphotransferase (EC 2.7.1.71), encoded by SACE_RS10105 [SACE_2066] or MetaCyc_GD36_202053_MONOMER.
- 3-Dehydroshikimate + pyrroloquinoline quinol(3-) <=> pyrroloquinoline quinone + shikimate in the intracellular. Shikimate:pyrroloquinoline-quinone 3-oxidoreductase (EC 1.1.5.8, 1.1.99.25), encoded by SACE_RS10055 [SACE_2055] or SACE_RS13905 [SACE_2867].
- H(+) + NADH(2-) + 3-Dehydroshikimate <=> shikimate + NAD(+) in the intracellular. shikimate:NAD+ 3-oxidoreductase (EC 1.1.1.-, 1.1.1.25, 1.1.1.282), encoded by SACE_RS10055 [SACE_2055] or SACE_RS13905 [SACE_2867].
- H2O + NAD(+) + L-phenylalanine <=> H(+) + NADH(2-) + NH4(+) + keto-phenylpyruvate in the intracellular. L-phenylalanine:NAD+ oxidoreductase (deaminating) (EC 1.4.1.20, 1.4.1.9), encoded by hisC [SACE_0217] or cobC [SACE_1581] or SACE_RS22525 [SACE_4645] or SACE_RS27685 [SACE_5777].
- H(+) + anthranilate + H2O + pyruvate <=> NH4(+) + chorismate(2-) in the intracellular. chorismate pyruvate-lyase (amino-accepting; anthranilate-forming) (EC 4.1.3.27), encoded by SACE_RS13075 [SACE_2689] or SACE_RS25850 [SACE_5354] or SACE_RS27575 [SACE_5753].
- chorismate(2-) + phosphate <=> 5-O-(1-carboxylatovinyl)-3-phosphonatoshikimate in the intracellular. 5-O-(1-Carboxyvinyl)-3-phosphoshikimate phosphate-lyase (chorismate-forming) (EC 4.2.3.5), encoded by aroC [SACE_2065] or MetaCyc_GD36_202052_MONOMER.
- 3-phosphoshikimate + phosphoenolpyruvate <=> 5-O-(1-carboxylatovinyl)-3-phosphonatoshikimate + phosphate in the intracellular. Phosphoenolpyruvate:3-phosphoshikimate 5-O-(1-carboxyvinyl)-transferase (EC 2.5.1.19), encoded by aroA [SACE_6435] or MetaCyc_GD36_206298_MONOMER.
- H(+) + anthranilate + pyruvate + L-glutamate <=> chorismate(2-) + L-glutamine zwitterion in the intracellular. Chorismate pyruvate-lyase (amino-accepting) (EC 4.1.3.27), encoded by SACE_RS13075 [SACE_2689] or SACE_RS25850 [SACE_5354] or SACE_RS27575 [SACE_5753] or MetaCyc_GD36_202653_MONOMER or MetaCyc_GD36_205280_MONOMER or MetaCyc_GD36_205627_MONOMER.
- chorismate(2-) <=> prephenate in the intracellular. Chorismate pyruvatemutase (EC 5.4.99.5), encoded by SACE_RS32155 [SACE_6683] or SACE_RS34105 [SACE_7067] or MetaCyc_GD36_206547_MONOMER or MetaCyc_GD36_206926_MONOMER.
- H2O + dioxygen + L-phenylalanine <=> NH4(+) + keto-phenylpyruvate + hydrogen peroxide in the intracellular. L-Phenylalanine:oxygen oxidoreductase (deaminating) (EC 1.4.3.2), encoded by hisC [SACE_0217] or cobC [SACE_1581] or SACE_RS22525 [SACE_4645] or SACE_RS27685 [SACE_5777].
- H(+) + H2O + dioxygen + L-tyrosine zwitterion <=> H(+) + NH4(+) + 3-(4-hydroxyphenyl)pyruvate + hydrogen peroxide in the intracellular. L-Tyrosine:oxygen oxidoreductase (deaminating) (EC 1.4.3.2), encoded by hisC [SACE_0217] or cobC [SACE_1581] or SACE_RS22525 [SACE_4645] or SACE_RS27685 [SACE_5777].
- pyruvate + L-tyrosine zwitterion <=> 3-(4-hydroxyphenyl)pyruvate + L-alanine zwitterion in the intracellular. L-tyrosine:pyruvate aminotransferase (EC 2.6.1.58), encoded by hisC [SACE_0217] or cobC [SACE_1581] or SACE_RS22525 [SACE_4645] or SACE_RS27685 [SACE_5777].
- pyruvate + L-phenylalanine <=> keto-phenylpyruvate + L-alanine zwitterion in the intracellular. L-phenylalanine:pyruvate aminotransferase (EC 2.6.1.58), encoded by hisC [SACE_0217] or cobC [SACE_1581] or SACE_RS22525 [SACE_4645] or SACE_RS27685 [SACE_5777].
- 2-oxoglutarate + L-phenylalanine <=> keto-phenylpyruvate + L-glutamate in the intracellular. L-Phenylalanine:2-oxoglutarate aminotransferase (EC 2.6.1.1, 2.6.1.24, 2.6.1.42, 2.6.1.5, 2.6.1.57, 2.6.1.58, 2.6.1.60, 2.6.1.7, 2.6.1.9), encoded by hisC [SACE_0217] or cobC [SACE_1581] or SACE_RS22525 [SACE_4645] or SACE_RS27685 [SACE_5777] or MetaCyc_GD36_204271_MONOMER or MetaCyc_GD36_206736_MONOMER or MetaCyc_GD36_207021_MONOMER.
- H2O + L-tryptophan zwitterion <=> indole + L-serine in the intracellular. L-serine hydro-lyase (adding indole; L-tryptophan-forming) (EC 4.2.1.122, 4.2.1.20), encoded by trpB [SACE_5749] or trpA [SACE_5748].
- H2O + D-erythrose 4-phosphate(2-) + phosphoenolpyruvate <=> 7-phospho-2-dehydro-3-deoxy-D-arabino-heptonate + phosphate in the intracellular. Phosphoenolpyruvate:D-erythrose-4-phosphate C-(1-carboxyvinyl)transferase (phosphate hydrolysing, 2-carboxy-2-oxoethyl-forming) (EC 2.5.1.54, 4.1.2.15), encoded by SACE_RS08405 [SACE_1708] or SACE_RS13940 [SACE_2874] or SACE_RS19960 [SACE_4114] or SACE_RS26560 [SACE_5545] or SACE_RS38065 [SACE_6347] or MetaCyc_GD36_201703_MONOMER or MetaCyc_GD36_202834_MONOMER or MetaCyc_GD36_204067_MONOMER or MetaCyc_GD36_205420_MONOMER or MetaCyc_GD36_206210_MONOMER.
- (-)-3-dehydroquinate + phosphate <=> 7-phospho-2-dehydro-3-deoxy-D-arabino-heptonate in the intracellular. 2-Dehydro-3-deoxy-D-arabino-heptonate 7-phosphate phosphate-lyase (cyclyzing) (EC 4.2.3.4, 4.6.1.3), encoded by aroB [SACE_2067] or MetaCyc_GD36_202054_MONOMER or MetaCyc_GD36_202828_MONOMER or MetaCyc_GD36_205019_MONOMER.
- anthranilate + 5-phosphoribosyl diphosphate <=> diphosphate(3-) + N-(5-phosphonato-beta-D-ribosyl)anthranilate in the intracellular. N-(5-Phospho-D-ribosyl)anthranilate:pyrophosphate phosphoribosyl-transferase (EC 2.4.2.18), encoded by trpD [SACE_1681] or MetaCyc_GD36_205280_MONOMER or MetaCyc_GD36_201677_MONOMER.
- N-(5-phosphonato-beta-D-ribosyl)anthranilate <=> 1-(2-carboxylatophenylamino)-1-deoxy-D-ribulose 5-phosphate(3-) in the intracellular. N-(5-Phospho-beta-D-ribosyl)anthranilate ketol-isomerase (EC 5.3.1.24), encoded by priA [SACE_5759].
- H2O + 3-Dehydroshikimate <=> (-)-3-dehydroquinate in the intracellular. 3-Dehydroquinate hydro-lyase (EC 4.2.1.10), encoded by aroQ [SACE_2068] or MetaCyc_GD36_202055_MONOMER or MetaCyc_GD36_202825_MONOMER.